Cardiolipin Biosynthesis CL(a-13:0/i-14:0/i-13:0/i-20:0)[rac] (SMP0389274, PW398220)

Organism: Homo sapiens
Category: Metabolite Pathway / Metabolic

Summary
Cardiolipin (CL) is an important component of the inner mitochondrial membrane where it constitutes about 20% of the total lipid composition. It is essential for the optimal function of numerous enzymes that are involved in mitochondrial energy metabolism (Wikipedia). Cardiolipin biosynthesis occurs mainly in the mitochondria, but there also exists an alternative synthesis route for CDP-diacylglycerol that takes place in the endoplasmic reticulum. This second route may supplement this pathway. All membrane-localized enzymes are coloured dark green in the image. First, dihydroxyacetone phosphate (or glycerone phosphate) from glycolysis is used by the cytosolic enzyme glycerol-3-phosphate dehydrogenase [NAD(+)] to synthesize sn-glycerol 3-phosphate. Second, the mitochondrial outer membrane enzyme glycerol-3-phosphate acyltransferase esterifies an acyl-group to the sn-1 position of sn-glycerol 3-phosphate to form 1-acyl-sn-glycerol 3-phosphate (lysophosphatidic acid or LPA). Third, the enzyme 1-acyl-sn-glycerol-3-phosphate acyltransferase converts LPA into phosphatidic acid (PA or 1,2-diacyl-sn-glycerol 3-phosphate) by esterifying an acyl-group to the sn-2 position of the glycerol backbone. PA is then transferred to the inner mitochondrial membrane to continue cardiolipin synthesis. Fourth, magnesium-dependent phosphatidate cytidylyltransferase catalyzes the conversion of PA into CDP-diacylglycerol. Fifth, CDP-diacylglycerol--glycerol-3-phosphate 3-phosphatidyltransferase synthesizes phosphatidylglycerophosphate (PGP). Sixth, phosphatidylglycerophosphatase and protein-tyrosine phosphatase dephosphorylates PGP to form phosphatidylglycerol (PG). Last, cardiolipin synthase catalyzes the synthesis of cardiolipin by transferring a phosphatidyl group from a second CDP-diacylglycerol to PG. It requires a divalent metal cation cofactor.

Reactions among these elements
1. Dihydroxyacetone phosphate + NADH => Glycerol 3-phosphate + NAD; catalyst: Glycerol-3-phosphate dehydrogenase [NAD(+)], cytoplasmic (GPD1)
2. Anteisotridecanoyl-CoA + Glycerol 3-phosphate => Coenzyme A + LysoPA(a-13:0/0:0); catalyst: Glycerol-3-phosphate acyltransferase (GPAM)
3. LysoPA(a-13:0/0:0) + Isotetradecanoyl-CoA => PA(a-13:0/i-14:0) + Coenzyme A; catalyst: 1-Acyl-sn-glycerol-3-phosphate acyltransferase epsilon (AGPAT5)
4. Cytidine triphosphate + PA(a-13:0/i-14:0) => Pyrophosphate + CDP-DG(a-13:0/i-14:0); catalyst: Phosphatidate cytidylyltransferase 2 (CDS2)
5. CDP-DG(a-13:0/i-14:0) + Glycerol 3-phosphate => PGP(a-13:0/i-14:0) + Cytidine monophosphate; catalyst: CDP-diacylglycerol--glycerol-3-phosphate 3-phosphatidyltransferase, mitochondrial (PGS1)

Proteins
Glycerol-3-phosphate dehydrogenase [NAD(+)], cytoplasmic (GPD1, P21695); 1-Acyl-sn-glycerol-3-phosphate acyltransferase epsilon (AGPAT5, Q9NUQ2); Phosphatidate cytidylyltransferase 2 (CDS2, O95674); CDP-diacylglycerol--glycerol-3-phosphate 3-phosphatidyltransferase, mitochondrial (PGS1, Q32NB8); Phosphatidylglycerophosphatase and protein-tyrosine phosphatase 1 (PTPMT1, Q8WUK0); Cardiolipin synthase (CRLS1, Q9UJA2); Glycerol-3-phosphate acyltransferase

Genes in the diagram
GPAM

Metabolites
Anteisotridecanoyl-CoA; CDP-DG(a-13:0/i-14:0); CDP-DG(i-13:0/i-20:0); Coenzyme A; Cytidine monophosphate; Cytidine triphosphate; Dihydroxyacetone phosphate; Glycerol 3-phosphate; Hydrogen Ion; Isotetradecanoyl-CoA; LysoPA(a-13:0/0:0); NAD; NADH; PA(a-13:0/i-14:0); PG(16:0/16:0); PGP(a-13:0/i-14:0); Phosphate; Pyrophosphate; Water

References
PMID 16678169, PMID 21173190, PMID 22409430, PMID 18238778, PMID 16460752, PMID 24549054, PMID 7772607, PMID 14702039, PMID 17974005